Hyaluronan metabolism in Streptococcus pneumoniae 2071247
Subsystem of AGORA2 Streptococcus pneumoniae 2071247, a genome-scale metabolic model of Streptococcus pneumoniae 2071247, version 2.01. It holds 3 reactions.

1. beta-glucuronidase, hyaluronan degradation, EC 3.2.1.31
   H2O + hyaluronan → D-glucuronate + hyaluronan degradation product 1  (extracellular space)

2. beta-N-acetylhexosaminidase, hyaluronan degradation, EC 3.2.1.52
   H2O + hyaluronan degradation product 1 → N-acetyl-D-glucosamine + hyaluronan biosynthesis, precursor 1  (extracellular space)

3. beta-glucuronidase, hyaluronan degradation, EC 3.2.1.31
   2 H2O + hyaluronan biosynthesis, precursor 1 → N-acetyl-D-glucosamine + D-glucuronate  (extracellular space)